Reactions with no subsystem in Thermus thermophilus HB8 (part 1 of 3)
Subsystem of Thermus thermophilus HB8 SEED model (ModelSEED/ProjectNotebooks), a genome-scale metabolic model of Thermus thermophilus HB8. It holds 449 reactions and 340 genes.

1. L-methionine S-oxide transport via ABC system
   H2O [cytosol] + ATP [cytosol] + L-Methionine S-oxide [extracellular] -> ADP [cytosol] + Phosphate [cytosol] + H+ [cytosol] + L-Methionine S-oxide [cytosol]
   Genes: (peg.1310) or (peg.145)

2. L-methionine:oxidized-thioredoxin S-oxidoreductase, EC 1.8.4.13
   H2O + L-Methionine + trdox <-> L-Methionine S-oxide + trdrd  (cytosol)
   Genes: peg.2119

3. Ribonucleotide reductase: GDP, EC 1.17.4.1
   GDP + trdrd -> H2O + dGDP + trdox  (cytosol)
   Genes: peg.2195 and peg.2196

4. ATP:nucleoside-diphosphate phosphatransferase, EC 2.7.4.6
   ATP + dGDP <-> ADP + dGTP  (cytosol)
   Genes: peg.219

5. DNA synthesis
   0.884 dATP + 0.6692 dGTP + 0.6684 dCTP + 0.8807 TTP <-> 3.1023 PPi + DNA  (cytosol)
   Genes: (peg.105 and peg.1159 and peg.1266 and peg.1403 and peg.1628 and peg.1634 and peg.1698 and peg.1719 and peg.1738 and peg.1898 and peg.211 and peg.275 and peg.32 and peg.822 and peg.94 and peg.983) or (peg.105 and peg.1159 and peg.1266 and peg.1403 and peg.1628 and peg.1634 and peg.1698 and peg.1719 and peg.1738 and peg.1898 and peg.25 and peg.275 and peg.32 and peg.822 and peg.94 and peg.983) or (peg.105 and peg.1266 and peg.1403 and peg.1489 and peg.1628 and peg.1634 and peg.1698 and peg.1719 and peg.1738 and peg.1898 and peg.211 and peg.275 and peg.32 and peg.822 and peg.94 and peg.983) or (peg.105 and peg.1266 and peg.1403 and peg.1489 and peg.1628 and peg.1634 and peg.1698 and peg.1719 and peg.1738 and peg.1898 and peg.25 and peg.275 and peg.32 and peg.822 and peg.94 and peg.983)

6. Biomass
   40 H2O + 40 ATP + 3.51296e-06 NAD + 3.13844e-06 NADP + 3.04395e-06 CoA + 1.32135e-05 PPi + 2.97009e-06 FAD + 9.45358e-06 Pyridoxal phosphate + 5.82852e-06 S-Adenosyl-L-methionine + 6.72133e-06 AMP + 3.78759e-06 Heme + 4.22833e-05 Mn2+ + 5.27343e-06 GDP + 3.57782e-05 Zn2+ + 4.47227e-06 GTP + 7.2223e-06 CMP + 2.42248e-05 Sulfate + 4.84496e-06 CTP + 5.49783e-06 TPP + 3.6914e-05 Cu2+ + 5.81395e-05 Ca2+ + 5.24962e-06 Tetrahydrofolate + 5.79945e-06 CDP + 6.64452e-05 Cl- + 2.58398e-05 Putrescine + 6.42426e-06 GMP + 3.94166e-05 Co2+ + 1.47282e-06 Calomide + 4.93754e-06 10-Formyltetrahydrofolate + 5.96303e-05 K+ + 6.18506e-06 Riboflavin + 9.68992e-05 Mg + 1.57134e-05 Spermidine + 5.0888e-06 5-Methyltetrahydrofolate + 2.56121e-06 Siroheme + 1.42401e-05 Bactoprenyl diphosphate + 4.15282e-05 Fe2+ + 4.15282e-05 fe3 + 9.86497e-07 tcam + 0.025 DNA + 0.05 mRNA + 0.5 Protein + 6.51423e-06 ACP + 3.20328e-06 Ubiquinone-8 + 6.6387e-06 Peptidoglycan polymer (n subunits) + 1.57353e-06 glycerol teichoic acid (n=45), linked, unsubstituted + 1.13852e-06 glycerol teichoic acid (n=45), linked, D-ala substituted + 8.40653e-07 glycerol teichoic acid (n=45), linked, glucose substituted + 2.84803e-06 Stearoyllipoteichoic acid (n=24), linked, unsubstituted + 2.8654e-06 Isoheptadecanoyllipoteichoic acid (n=24), linked, unsubstituted + 2.8654e-06 Anteisoheptadecanoyllipoteichoic acid (n=24), linked, unsubstituted + 1.54653e-06 Stearoyllipoteichoic acid (n=24), linked, glucose substituted + 1.55164e-06 Isoheptadecanoyllipoteichoic acid (n=24), linked, glucose substituted + 1.55164e-06 Anteisoheptadecanoyllipoteichoic acid (n=24), linked, glucose substituted + 1.38621e-06 Stearoyllipoteichoic acid (n=24), linked, N-acetyl-D-glucosamine + 1.39031e-06 Isoheptadecanoyllipoteichoic acid (n=24), linked, N-acetyl-D-glucosamine + 1.39031e-06 Anteisoheptadecanoyllipoteichoic acid (n=24), linked, N-acetyl-D-glucosamine + 2.08063e-06 Stearoyllipoteichoic acid (n=24), linked, D-alanine substituted + 2.08988e-06 Isoheptadecanoyllipoteichoic acid (n=24), linked, D-alanine substituted + 2.08988e-06 Anteisoheptadecanoyllipoteichoic acid (n=24), linked, D-alanine substituted -> 40 ADP + 40 Phosphate + 40 H+ + 1.47282e-06 Dimethylbenzimidazole + 1.47282e-06 Cobinamide + Biomass + 6.51423e-06 apo-ACP + 1.01914e-05 Peptidoglycan polymer (n-1 subunits)  (cytosol)
   Genes: BOF

7. [Acyl-carrier-protein] 4'-pantetheine-phosphohydrolase, EC 3.1.4.14
   H2O + ACP <-> Phosphopantetheine + apo-ACP  (cytosol)
   Genes: GAP FILLING

8. Peptidoglycan subunit synthesis
   Undecaprenyl-diphospho-N-acetylmuramoyl--N-acetylglucosamine-L-ala-D-glu-meso-2-6-diaminopimeloyl-D-ala-D-ala + Peptidoglycan polymer (n-1 subunits) <-> Bactoprenyl diphosphate + Peptidoglycan polymer (n subunits)  (cytosol)
   Genes: peg.1381

9. Teichoic acid (unsubstituted) export, EC 3.6.3.40
   Prenol-45n teichoic acid + Peptidoglycan polymer (n-1 subunits) <-> Undecaprenylphosphate + glycerol teichoic acid (n=45), linked, unsubstituted  (cytosol)
   Genes: INITIAL GAP FILLING

10. UDPMurAc(oyl-L-Ala-D-gamma-Glu-L-Lys-D-Ala-D-Ala):undecaprenyl-, EC 2.7.8.13
   Undecaprenylphosphate + UDPMurAc(oyl-L-Ala-D-gamma-Glu-L-Lys-D-Ala-D-Ala) <-> UMP + MurAc(oyl-L-Ala-D-gamma-Glu-L-Lys-D-Ala-D-Ala)-diphospho- undecaprenol  (cytosol)
   Genes: peg.1250

11. ATP:nucleoside-phosphate phosphotransferase, EC 2.7.4.4
   ATP + UMP <-> ADP + UDP  (cytosol)
   Genes: peg.916

12. UDP-N-acetylglucosamine:undecaprenylphosphate N-acetylglucosamine -1-phosphate transferase, EC 2.7.8.33
   UDP-N-acetylglucosamine + Undecaprenylphosphate <-> UMP + Undecaprenyl diphospho N-acetyl-glucosamine  (cytosol)
   Genes: peg.1566

13. UDPMurAc(oyl-L-Ala-D-gamma-Glu-L-Lys-D-Ala-D-Ala):undecaprenyl-, EC 2.7.8.13
   Undecaprenylphosphate + UDP-N-acetylmuramoyl-L-alanyl-D-glutamyl-6-carboxy-L-lysyl-D-alanyl- D-alanine <-> UMP + Undecaprenyl-diphospho-N-acetylmuramoyl-L-alanyl-D-glutamyl-meso-2-6-diaminopimeloyl-D-alanyl-D-alanine  (cytosol)
   Genes: peg.1250

14. TECA4S
   H2O + 30 UDP-glucose + 30 UDP-N-acetyl-D-galactosamine <-> 30 UDP + 30 UMP + tcam  (cytosol)
   Genes: INITIAL GAP FILLING

15. UDP-N-acetylglucosamine-N-acetylmuramyl-(pentapeptide)pyrophosphoryl-undecaprenol N-acetylglucosamine transferase, EC 2.4.1.227
   UDP-N-acetylglucosamine + Undecaprenyl-diphospho-N-acetylmuramoyl-L-alanyl-D-glutamyl-meso-2-6-diaminopimeloyl-D-alanyl-D-alanine <-> UDP + Undecaprenyl-diphospho-N-acetylmuramoyl--N-acetylglucosamine-L-ala-D-glu-meso-2-6-diaminopimeloyl-D-ala-D-ala  (cytosol)
   Genes: peg.1253

16. Undecaprenyl-diphospho-N-acetylmuramoyl-(N-acetylglucosamine)-, EC 6.3.1.2
   ATP + NH3 + Undecaprenyl-diphospho-N-acetylmuramoyl--N-acetylglucosamine-L-ala-D-glu-meso-2-6-diaminopimeloyl-D-ala-D-ala -> ADP + Phosphate + H+ + Undecaprenyl-diphospho-N-acetylmuramoyl-(N-acetylglucosamine)-L-alanyl-D-glutaminyl-meso-2,6-diaminopimeloyl-D-alanyl-D-alanine  (cytosol)
   Genes: peg.1582

17. UDP-N-acetyl-D-mannosamine:N-acetyl-beta-D-, EC 2.4.1.187
   UDP-N-acetyl-D-mannosamine + Undecaprenyl diphospho N-acetyl-glucosamine <-> UDP + N-Acetyl-beta-D-mannosaminyl-1,4-N-acetyl-D- glucosaminyldiphosphoundecaprenol  (cytosol)
   Genes: peg.463

18. CDP-glycerol:poly(glycerophosphate) glycerophosphotransferase, EC 2.7.8.12
   45 CDPglycerol + N-Acetyl-beta-D-mannosaminyl-1,4-N-acetyl-D- glucosaminyldiphosphoundecaprenol <-> 45 CMP + Prenol-45n teichoic acid  (cytosol)
   Genes: INITIAL GAP FILLING

19. D-alanine-poly(phosphoribitol) ligase, EC 6.1.1.13
   45 ATP + 45 D-Alanine + Prenol-45n teichoic acid -> 45 PPi + 45 AMP + Prenol-45n teichoic acid-alanine substituted  (cytosol)
   Genes: INITIAL GAP FILLING

20. Teichoic acid (D-alanine substituted) export, EC 3.6.3.40
   Prenol-45n teichoic acid-alanine substituted + Peptidoglycan polymer (n-1 subunits) <-> Undecaprenylphosphate + glycerol teichoic acid (n=45), linked, D-ala substituted  (cytosol)
   Genes: INITIAL GAP FILLING

21. Teichoic acid (glucose substituted) export, EC 3.6.3.40
   Prenol-45n teichoic acid-glucose substituted + Peptidoglycan polymer (n-1 subunits) <-> Undecaprenylphosphate + glycerol teichoic acid (n=45), linked, glucose substituted  (cytosol)
   Genes: INITIAL GAP FILLING

22. Poly(glycerol-phosphate) alpha-glucosyltransferase, EC 2.4.1.52
   45 UDP-glucose + Prenol-45n teichoic acid <-> 45 UDP + Prenol-45n teichoic acid-glucose substituted  (cytosol)
   Genes: INITIAL GAP FILLING

23. UDP-N-acetylglucosamine-N-acetylmuramyl-(pentapeptide)pyrophosphoryl-undecaprenol N-acetylglucosamine transferase, EC 2.4.1.227
   UDP-N-acetylglucosamine + MurAc(oyl-L-Ala-D-gamma-Glu-L-Lys-D-Ala-D-Ala)-diphospho- undecaprenol <-> UDP + Undecaprenyl-diphospho-N-acetylmuramoyl-(N-acetylglucosamine)-L-alanyl-gamma-D-glutamyl-L-lysyl-D-alanyl-D-alanine  (cytosol)
   Genes: peg.1253

24. Undecaprenyl-diphospho-N-acetylmuramoyl-(N-acetylglucosamine)-, EC 6.3.1.2
   ATP + NH3 + Undecaprenyl-diphospho-N-acetylmuramoyl-(N-acetylglucosamine)-L-alanyl-gamma-D-glutamyl-L-lysyl-D-alanyl-D-alanine -> ADP + Phosphate + H+ + Undecaprenyl-diphospho-N-acetylmuramoyl-(N-acetylglucosamine)-L-alanyl-D-isoglutaminyl-L-lysyl-D-alanyl-D-alanine  (cytosol)
   Genes: peg.1582

25. Ribonucleotide reductase: ADP, EC 1.17.4.1
   ADP + trdrd -> H2O + dADP + trdox  (cytosol)
   Genes: peg.2195 and peg.2196

26. guanylate kinase (GMP:dATP), EC 2.7.4.8
   dATP + GMP <-> GDP + dADP  (cytosol)
   Genes: peg.1874

27. ATP:nucleoside-diphosphate phosphatransferase, EC 2.7.4.6
   ATP + dADP <-> ADP + dATP  (cytosol)
   Genes: peg.219

28. 2'-Deoxycytidine diphosphate:oxidized-thioredoxin 2'-oxidoreductase, EC 1.17.4.1
   CDP + trdrd -> H2O + dCDP + trdox  (cytosol)
   Genes: peg.2195 and peg.2196

29. 2'-Deoxyuridine 5'-diphosphate:oxidized-thioredoxin, EC 1.17.4.1
   UDP + trdrd -> H2O + dUDP + trdox  (cytosol)
   Genes: peg.2195 and peg.2196

30. ATP:dTMP phosphotransferase, EC 2.7.4.4
   ATP + dUMP <-> ADP + dUDP  (cytosol)
   Genes: peg.916

31. hydrogen peroxide reductase (thioredoxin), EC 1.11.1.-
   H2O2 + trdrd -> 2 H2O + trdox  (cytosol)
   Genes: (peg.1019) or (peg.1214) or (peg.1733) or (peg.1793) or (peg.897)

32. succinate dehyrdogenase
   FADH2 + Ubiquinone-8 -> FAD + Ubiquinol-8  (cytosol)
   Genes: peg.1764 and peg.1765 and peg.1766 and peg.1767

33. (S)-Hydroxyhexanoyl-CoA hydro-lyase, EC 4.2.1.17
   (S)-Hydroxyhexanoyl-CoA <-> H2O + (2E)-Hexenoyl-CoA  (cytosol)
   Genes: (peg.1745) or (peg.249) or (peg.321) or (peg.707)

34. acyl-CoA dehydrogenase (hexanoyl-CoA), EC 1.3.99.3
   NADH + H+ + (2E)-Hexenoyl-CoA -> NAD + Hexanoyl-CoA  (cytosol)
   Genes: (peg.1342) or (peg.1594) or (peg.1616) or (peg.2002) or (peg.2009) or (peg.976)

35. FACOAL170(ISO), EC 6.2.1.3
   ATP + CoA + H+ + fa11 -> PPi + AMP + fa11coa  (cytosol)
   Genes: (peg.1741) or (peg.1774) or (peg.450) or (peg.513)

36. isoheptadecanoyl-1-acylglycerol-3-phosphate O-acyltransferase, EC 2.3.1.51
   fa11coa + 1-isoheptadecanoyl-sn-glycerol 3-phosphate -> CoA + 1,2-diisoheptadecanoyl-sn-glycerol 3-phosphate  (cytosol)
   Genes: peg.1627

37. isoheptadecanoyl-phosphatidate cytidylyltransferase, EC 2.7.7.41
   CTP + 1,2-diisoheptadecanoyl-sn-glycerol 3-phosphate <-> PPi + CDP-1,2-diisoheptadecanoylglycerol  (cytosol)
   Genes: peg.914

38. isoheptadecanoyl-Diacylglycerol kinase, EC 2.7.1.107
   ATP + 1,2-Diisoheptadecanoyl-sn-glycerol <-> ADP + 1,2-diisoheptadecanoyl-sn-glycerol 3-phosphate  (cytosol)
   Genes: peg.1181

39. isoheptadecanoyl-glycerol-3-phosphate O-acyltransferase, EC 2.3.1.15
   Glycerol-3-phosphate + fa11coa -> CoA + 1-isoheptadecanoyl-sn-glycerol 3-phosphate  (cytosol)
   Genes: peg.1018 and peg.1401

40. 15-methyl-hexa-decanoyl-ACP:[acyl-carrier-protein] transferase, EC 2.3.1.0
   CoA + 15-methyl-hexa-decanoyl-ACP <-> fa11coa + ACP  (cytosol)
   Genes: peg.457

41. 2-methylpropionyl-CoA:[acyl-carrier-protein] transferase, EC 2.3.1.0
   Isobutyryl-CoA + ACP <-> CoA + isobutyryl-ACP  (cytosol)
   Genes: peg.457

42. 2-methylpropionyl-ACP:malonyl-[acyl-carrier-protein] C-acyltransferase (decarboxylating), EC 2.3.1.0
   H+ + Malonyl-acyl-carrierprotein- + isobutyryl-ACP -> CO2 + ACP + 4-methyl-3-oxo-pentanoyl-ACP  (cytosol)
   Genes: peg.454 and peg.458

43. 2-methylbutanoyl-CoA:[acyl-carrier-protein] transferase, EC 2.3.1.0
   2-Methylbutyryl-CoA + ACP <-> CoA + 2-methylbutyryl-ACP  (cytosol)
   Genes: peg.457

44. 4-methyl-3-oxo-hexanoyl-ACP:malonyl-[acyl-carrier-protein] C-acyltransferase (decarboxylating), EC 2.3.1.0
   H+ + Malonyl-acyl-carrierprotein- + 2-methylbutyryl-ACP -> CO2 + ACP + 4-methyl-3-oxo-hexanoyl-ACP  (cytosol)
   Genes: peg.454 and peg.458

45. 3-methylbutanoyl-CoA:[acyl-carrier-protein] transferase, EC 2.3.1.0
   Isovaleryl-CoA + ACP <-> CoA + isovaleryl-ACP  (cytosol)
   Genes: peg.457

46. 3-methylbutanoyl-ACP:malonyl-[acyl-carrier-protein] C-acyltransferase (decarboxylating), EC 2.3.1.0
   H+ + Malonyl-acyl-carrierprotein- + isovaleryl-ACP -> CO2 + ACP + 5-methyl-3-oxo-hexanoyl-ACP  (cytosol)
   Genes: peg.454 and peg.458

47. 14-methyl-pentadecanoyl-ACP:[acyl-carrier-protein] transferase, EC 2.3.1.0
   CoA + 14-methyl-pentadecanoyl-ACP <-> fa6coa + ACP  (cytosol)
   Genes: peg.457

48. isohexadecanoyl-1-acylglycerol-3-phosphate O-acyltransferase, EC 2.3.1.51
   fa6coa + 1-isohexadecanoyl-sn-glycerol 3-phosphate -> CoA + 1,2-diisohexadecanoyl-sn-glycerol 3-phosphate  (cytosol)
   Genes: peg.1627

49. isohexadecanoyl-phosphatidate cytidylyltransferase, EC 2.7.7.41
   CTP + 1,2-diisohexadecanoyl-sn-glycerol 3-phosphate <-> PPi + CDP-1,2-diisohexadecanoylglycerol  (cytosol)
   Genes: peg.914

50. isohexadecanoyl-Diacylglycerol kinase, EC 2.7.1.107
   ATP + 1,2-Diisohexadecanoyl-sn-glycerol <-> ADP + 1,2-diisohexadecanoyl-sn-glycerol 3-phosphate  (cytosol)
   Genes: peg.1181

51. isohexadecanoyl-glycerol-3-phosphate O-acyltransferase, EC 2.3.1.15
   Glycerol-3-phosphate + fa6coa -> CoA + 1-isohexadecanoyl-sn-glycerol 3-phosphate  (cytosol)
   Genes: peg.1018 and peg.1401

52. 12-methyl-tridecanoyl-ACP:[acyl-carrier-protein] transferase, EC 2.3.1.0
   CoA + 12-methyl-tridecanoyl-ACP <-> fa1coa + ACP  (cytosol)
   Genes: peg.457

53. isotetradecanoyl-glycerol-3-phosphate O-acyltransferase, EC 2.3.1.15
   Glycerol-3-phosphate + fa1coa -> CoA + 1-isotetradecanoyl-sn-glycerol 3-phosphate  (cytosol)
   Genes: peg.1018 and peg.1401

54. isotetradecanoyl-1-acylglycerol-3-phosphate O-acyltransferase, EC 2.3.1.51
   fa1coa + 1-isotetradecanoyl-sn-glycerol 3-phosphate -> CoA + 1,2-diisotetradecanoyl-sn-glycerol 3-phosphate  (cytosol)
   Genes: peg.1627

55. isotetradecanoyl-Diacylglycerol kinase, EC 2.7.1.107
   ATP + 1,2-Diisotetradecanoyl-sn-glycerol <-> ADP + 1,2-diisotetradecanoyl-sn-glycerol 3-phosphate  (cytosol)
   Genes: peg.1181

56. isotetradecanoyl-phosphatidate cytidylyltransferase, EC 2.7.7.41
   CTP + 1,2-diisotetradecanoyl-sn-glycerol 3-phosphate <-> PPi + CDP-1,2-diisotetradecanoylglycerol  (cytosol)
   Genes: peg.914

57. tetradecanoyl-ACP:[acyl-carrier-protein] transferase, EC 2.3.1.1
   CoA + Myristoyl-ACP <-> Myristoyl-CoA + ACP  (cytosol)
   Genes: peg.457

58. myristoyl-glycerol-3-phosphate O-acyltransferase, EC 2.3.1.15
   Glycerol-3-phosphate + Myristoyl-CoA -> CoA + 1-tetradecanoyl-sn-glycerol 3-phosphate  (cytosol)
   Genes: peg.1018 and peg.1401

59. 1-tetradecanoyl-sn-glycerol 3-phosphate O-acyltransferase (n-C14:0), EC 2.3.1.51
   Myristoyl-ACP + 1-tetradecanoyl-sn-glycerol 3-phosphate -> ACP + 1,2-ditetradecanoyl-sn-glycerol 3-phosphate  (cytosol)
   Genes: peg.1627

60. hexadecanoyl-ACP:[acyl-carrier-protein] transferase, EC 2.3.1.2
   CoA + hexadecanoyl-acp <-> Palmitoyl-CoA + ACP  (cytosol)
   Genes: peg.457

61. palmitoyl-glycerol-3-phosphate O-acyltransferase, EC 2.3.1.15
   Glycerol-3-phosphate + Palmitoyl-CoA -> CoA + 1-hexadecanoyl-sn-glycerol 3-phosphate  (cytosol)
   Genes: peg.1018 and peg.1401

62. palmitoyl-1-acylglycerol-3-phosphate O-acyltransferase, EC 2.3.1.51
   Palmitoyl-CoA + 1-hexadecanoyl-sn-glycerol 3-phosphate -> CoA + 1,2-dihexadecanoyl-sn-glycerol 3-phosphate  (cytosol)
   Genes: peg.1627

63. diacylglycerol kinase (n-C16:0), EC 2.7.1.107
   ATP + 1,2-Diacyl-sn-glycerol dihexadecanoyl <-> ADP + 1,2-dihexadecanoyl-sn-glycerol 3-phosphate  (cytosol)
   Genes: peg.1181

64. CDP-diacylglycerol synthetase (n-C16:0), EC 2.7.7.41
   CTP + 1,2-dihexadecanoyl-sn-glycerol 3-phosphate <-> PPi + CDP-1,2-dihexadecanoylglycerol  (cytosol)
   Genes: peg.914

65. 1-hexadecanoyl-sn-glycerol 3-phosphate O-acyltransferase (n-C16:0), EC 2.3.1.51
   Palmitoyl-ACP + 1-hexadecanoyl-sn-glycerol 3-phosphate -> ACP + 1,2-dihexadecanoyl-sn-glycerol 3-phosphate  (cytosol)
   Genes: peg.1627

66. 13-methyl-tetra-decanoyl-ACP:[acyl-carrier-protein] transferase, EC 2.3.1.0
   CoA + 13-methyl-tetra-decanoyl-ACP <-> fa3coa + ACP  (cytosol)
   Genes: peg.457

67. isopentadecanoyl-1-acylglycerol-3-phosphate O-acyltransferase, EC 2.3.1.51
   fa3coa + 1-isopentadecanoyl-sn-glycerol 3-phosphate -> CoA + 1,2-diisopentadecanoyl-sn-glycerol 3-phosphate  (cytosol)
   Genes: peg.1627

68. isopentadecanoyl-Diacylglycerol kinase, EC 2.7.1.107
   ATP + 1,2-Diisopentadecanoyl-sn-glycerol <-> ADP + 1,2-diisopentadecanoyl-sn-glycerol 3-phosphate  (cytosol)
   Genes: peg.1181

69. isopentadecanoyl-phosphatidate cytidylyltransferase, EC 2.7.7.41
   CTP + 1,2-diisopentadecanoyl-sn-glycerol 3-phosphate <-> PPi + CDP-1,2-diisopentadecanoylglycerol  (cytosol)
   Genes: peg.914

70. isopentadecanoyl-glycerol-3-phosphate O-acyltransferase, EC 2.3.1.15
   Glycerol-3-phosphate + fa3coa -> CoA + 1-isopentadecanoyl-sn-glycerol 3-phosphate  (cytosol)
   Genes: peg.1018 and peg.1401

71. 14-methyl-hexa-decanoyl-ACP:[acyl-carrier-protein] transferase, EC 2.3.1.0
   CoA + 14-methyl-hexa-decanoyl-ACP <-> fa12coa + ACP  (cytosol)
   Genes: peg.457

72. anteisoheptadecanoyl-1-acylglycerol-3-phosphate O-acyltransferase, EC 2.3.1.51
   fa12coa + 1-anteisoheptadecanoyl-sn-glycerol 3-phosphate -> CoA + 1,2-dianteisoheptadecanoyl-sn-glycerol 3-phosphate  (cytosol)
   Genes: peg.1627

73. anteisoheptadecanoyl-Diacylglycerol kinase, EC 2.7.1.107
   ATP + 1,2-Dianteisoheptadecanoyl-sn-glycerol <-> ADP + 1,2-dianteisoheptadecanoyl-sn-glycerol 3-phosphate  (cytosol)
   Genes: peg.1181

74. anteisoheptadecanoyl-phosphatidate cytidylyltransferase, EC 2.7.7.41
   CTP + 1,2-dianteisoheptadecanoyl-sn-glycerol 3-phosphate <-> PPi + CDP-1,2-dianteisoheptadecanoylglycerol  (cytosol)
   Genes: peg.914

75. anteisoheptadecanoyl-glycerol-3-phosphate O-acyltransferase, EC 2.3.1.15
   Glycerol-3-phosphate + fa12coa -> CoA + 1-anteisoheptadecanoyl-sn-glycerol 3-phosphate  (cytosol)
   Genes: peg.1018 and peg.1401

76. 12-methyl-tetra-decanoyl-ACP:[acyl-carrier-protein] transferase, EC 2.3.1.0
   CoA + 12-methyl-tetra-decanoyl-ACP <-> fa4coa + ACP  (cytosol)
   Genes: peg.457

77. anteisopentadecanoyl-glycerol-3-phosphate O-acyltransferase, EC 2.3.1.15
   Glycerol-3-phosphate + fa4coa -> CoA + 1-anteisopentadecanoyl-sn-glycerol 3-phosphate  (cytosol)
   Genes: peg.1018 and peg.1401

78. anteisopentadecanoyl-1-acylglycerol-3-phosphate O-acyltransferase, EC 2.3.1.51
   fa4coa + 1-anteisopentadecanoyl-sn-glycerol 3-phosphate -> CoA + 1,2-dianteisopentadecanoyl-sn-glycerol 3-phosphate  (cytosol)
   Genes: peg.1627

79. anteisopentadecanoyl-Diacylglycerol kinase, EC 2.7.1.107
   ATP + 1,2-Dianteisopentadecanoyl-sn-glycerol <-> ADP + 1,2-dianteisopentadecanoyl-sn-glycerol 3-phosphate  (cytosol)
   Genes: peg.1181

80. anteisopentadecanoyl-phosphatidate cytidylyltransferase, EC 2.7.7.41
   CTP + 1,2-dianteisopentadecanoyl-sn-glycerol 3-phosphate <-> PPi + CDP-1,2-dianteisopentadecanoylglycerol  (cytosol)
   Genes: peg.914

81. stearyl-ACP:[acyl-carrier-protein] transferase, EC 2.3.1.3
   CoA + Octodecanoyl-ACP <-> strcoa + ACP  (cytosol)
   Genes: peg.457

82. stearoyl-1-acylglycerol-3-phosphate O-acyltransferase, EC 2.3.1.51
   strcoa + 1-octadecanoyl-sn-glycerol 3-phosphate -> CoA + 1,2-dioctadecanoyl-sn-glycerol 3-phosphate  (cytosol)
   Genes: peg.1627

83. CDP-diacylglycerol synthetase (n-C18:0), EC 2.7.7.41
   CTP + 1,2-dioctadecanoyl-sn-glycerol 3-phosphate <-> PPi + CDP-1,2-dioctadecanoylglycerol  (cytosol)
   Genes: peg.914

84. diacylglycerol kinase (n-C18:0), EC 2.7.1.107
   ATP + 1,2-Diacyl-sn-glycerol dioctadecanoyl <-> ADP + 1,2-dioctadecanoyl-sn-glycerol 3-phosphate  (cytosol)
   Genes: peg.1181

85. stearoyl-glycerol-3-phosphate O-acyltransferase, EC 2.3.1.15
   Glycerol-3-phosphate + strcoa -> CoA + 1-octadecanoyl-sn-glycerol 3-phosphate  (cytosol)
   Genes: peg.1018 and peg.1401

86. 1-octadecanoyl-sn-glycerol 3-phosphate O-acyltransferase (n-C18:0), EC 2.3.1.51
   Octadecanoyl-ACP + 1-octadecanoyl-sn-glycerol 3-phosphate -> ACP + 1,2-dioctadecanoyl-sn-glycerol 3-phosphate  (cytosol)
   Genes: peg.1627

87. CDP-diacylglycerol synthetase (n-C14:0), EC 2.7.7.41
   CTP + 1,2-ditetradecanoyl-sn-glycerol 3-phosphate <-> PPi + CDP-1,2-ditetradecanoylglycerol  (cytosol)
   Genes: peg.914

88. diacylglycerol kinase (n-C14:0), EC 2.7.1.107
   ATP + 1,2-Diacyl-sn-glycerol ditetradecanoyl <-> ADP + 1,2-ditetradecanoyl-sn-glycerol 3-phosphate  (cytosol)
   Genes: peg.1181

89. myristoyl-1-acylglycerol-3-phosphate O-acyltransferase, EC 2.3.1.51
   Myristoyl-CoA + 1-tetradecanoyl-sn-glycerol 3-phosphate -> CoA + 1,2-ditetradecanoyl-sn-glycerol 3-phosphate  (cytosol)
   Genes: peg.1627

90. 5-methyl-3-oxo-hexanoyl-ACP:NADP+ oxidoreductase, EC 1.1.1.0
   NADPH + H+ + 5-methyl-3-oxo-hexanoyl-ACP <-> NADP + 5-methyl-3-hydroxy-hexanoyl-ACP  (cytosol)
   Genes: (peg.2007) or (peg.456) or (peg.780)

91. 5-methyl-3-hydroxy-hexanoyl-ACP hydro-lyase, EC 4.2.1.0
   5-methyl-3-hydroxy-hexanoyl-ACP <-> H2O + 5-methyl-trans-hex-2-enoyl-ACP  (cytosol)
   Genes: peg.1224

92. 5-methyl-trans-hex-2-enoyl-ACP:NAD+ oxidoreductase (A-specific), EC 1.3.1.0
   NADH + H+ + 5-methyl-trans-hex-2-enoyl-ACP -> NAD + 5-methyl-hexanoyl-ACP  (cytosol)
   Genes: peg.335

93. 5-methyl-hexanoyl-ACP:malonyl-[acyl-carrier-protein] C-acyltransferase (decarboxylating), EC 2.3.1.0
   H+ + Malonyl-acyl-carrierprotein- + 5-methyl-hexanoyl-ACP -> CO2 + ACP + 7-methyl-3-oxo-octanoyl-ACP  (cytosol)
   Genes: peg.454 and peg.458

94. 7-methyl-3-oxo-octanoyl-ACP:NADP+ oxidoreductase, EC 1.1.1.0
   NADPH + H+ + 7-methyl-3-oxo-octanoyl-ACP <-> NADP + 7-methyl-3-hydroxy-octanoyl-ACP  (cytosol)
   Genes: (peg.2007) or (peg.456) or (peg.780)

95. 7-methyl-3-hydroxy-octanoyl-ACP hydro-lyase, EC 4.2.1.0
   7-methyl-3-hydroxy-octanoyl-ACP <-> H2O + 7-methyl-trans-oct-2-enoyl-ACP  (cytosol)
   Genes: peg.1224

96. 7-methyl-trans-oct-2-enoyl-ACP:NAD+ oxidoreductase (A-specific), EC 1.3.1.0
   NADH + H+ + 7-methyl-trans-oct-2-enoyl-ACP -> NAD + 7-methyl-octanoyl-ACP  (cytosol)
   Genes: peg.335

97. 7-methyl-octanoyl-ACP:malonyl-[acyl-carrier-protein] C-acyltransferase (decarboxylating), EC 2.3.1.0
   H+ + Malonyl-acyl-carrierprotein- + 7-methyl-octanoyl-ACP -> CO2 + ACP + 9-methyl-3-oxo-decanoyl-ACP  (cytosol)
   Genes: peg.454 and peg.458

98. 9-methyl-3-oxo-decanoyl-ACP:NADP+ oxidoreductase, EC 1.1.1.0
   NADPH + H+ + 9-methyl-3-oxo-decanoyl-ACP <-> NADP + 9-methyl-3-hydroxy-decanoyl-ACP  (cytosol)
   Genes: (peg.2007) or (peg.456) or (peg.780)

99. 9-methyl-3-hydroxy-decanoyl-ACP hydro-lyase, EC 4.2.1.0
   9-methyl-3-hydroxy-decanoyl-ACP <-> H2O + 9-methyl-trans-dec-2-enoyl-ACP  (cytosol)
   Genes: peg.1224

100. 9-methyl-trans-dec-2-enoyl-ACP:NAD+ oxidoreductase (A-specific), EC 1.3.1.0
   NADH + H+ + 9-methyl-trans-dec-2-enoyl-ACP -> NAD + 9-methyl-decanoyl-ACP  (cytosol)
   Genes: peg.335

101. 9-methyl-decanoyl-ACP:malonyl-[acyl-carrier-protein] C-acyltransferase (decarboxylating), EC 2.3.1.0
   H+ + Malonyl-acyl-carrierprotein- + 9-methyl-decanoyl-ACP -> CO2 + ACP + 11-methyl-3-oxo-dodecanoyl-ACP  (cytosol)
   Genes: peg.454 and peg.458

102. 11-methyl-3-oxo-dodecanoyl-ACP:NADP+ oxidoreductase, EC 1.1.1.0
   NADPH + H+ + 11-methyl-3-oxo-dodecanoyl-ACP <-> NADP + 11-methyl-3-hydroxy-dodecanoyl-ACP  (cytosol)
   Genes: (peg.2007) or (peg.456) or (peg.780)

103. 11-methyl-3-hydroxy-dodecanoyl-ACP hydro-lyase, EC 4.2.1.0
   11-methyl-3-hydroxy-dodecanoyl-ACP <-> H2O + 11-methyl-trans-dodec-2-enoyl-ACP  (cytosol)
   Genes: peg.1224

104. 11-methyl-trans-dodec-2-enoyl-ACP:NAD+ oxidoreductase (A-specific), EC 1.3.1.0
   NADH + H+ + 11-methyl-trans-dodec-2-enoyl-ACP -> NAD + 11-methyl-dodecanoyl-ACP  (cytosol)
   Genes: peg.335

105. 11-methyl-dodecanoyl-ACP:malonyl-[acyl-carrier-protein] C-acyltransferase (decarboxylating), EC 2.3.1.0
   H+ + Malonyl-acyl-carrierprotein- + 11-methyl-dodecanoyl-ACP -> CO2 + ACP + 13-methyl-3-oxo-tetra-decanoyl-ACP  (cytosol)
   Genes: peg.454 and peg.458

106. 13-methyl-3-oxo-tetra-decanoyl-ACP:NADP+ oxidoreductase, EC 1.1.1.0
   NADPH + H+ + 13-methyl-3-oxo-tetra-decanoyl-ACP <-> NADP + 13-methyl-3-hydroxy-tetra-decanoyl-ACP  (cytosol)
   Genes: (peg.2007) or (peg.456) or (peg.780)

107. 13-methyl-3-hydroxy-tetra-decanoyl-ACP hydro-lyase, EC 4.2.1.0
   13-methyl-3-hydroxy-tetra-decanoyl-ACP <-> H2O + 13-methyl-trans-tetra-dec-2-enoyl-ACP  (cytosol)
   Genes: peg.1224

108. 13-methyl-trans-tetra-dec-2-enoyl-ACP:NAD+ oxidoreductase (A-specific), EC 1.3.1.0
   NADH + H+ + 13-methyl-trans-tetra-dec-2-enoyl-ACP -> NAD + 13-methyl-tetra-decanoyl-ACP  (cytosol)
   Genes: peg.335

109. 13-methyl-tetra-decanoyl-ACP:malonyl-[acyl-carrier-protein] C-acyltransferase (decarboxylating), EC 2.3.1.0
   H+ + Malonyl-acyl-carrierprotein- + 13-methyl-tetra-decanoyl-ACP -> CO2 + ACP + 15-methyl-3-oxo-hexa-decanoyl-ACP  (cytosol)
   Genes: peg.454 and peg.458

110. 15-methyl-3-oxo-hexa-decanoyl-ACP:NADP+ oxidoreductase, EC 1.1.1.0
   NADPH + H+ + 15-methyl-3-oxo-hexa-decanoyl-ACP <-> NADP + 15-methyl-3-hydroxy-hexa-decanoyl-ACP  (cytosol)
   Genes: (peg.2007) or (peg.456) or (peg.780)

111. 15-methyl-3-hydroxy-hexa-decanoyl-ACP hydro-lyase, EC 4.2.1.0
   15-methyl-3-hydroxy-hexa-decanoyl-ACP <-> H2O + 15-methyl-trans-hexa-dec-2-enoyl-ACP  (cytosol)
   Genes: peg.1224

112. 15-methyl-trans-hexa-dec-2-enoyl-ACP:NAD+ oxidoreductase (A-specific), EC 1.3.1.0
   NADH + H+ + 15-methyl-trans-hexa-dec-2-enoyl-ACP -> NAD + 15-methyl-hexa-decanoyl-ACP  (cytosol)
   Genes: peg.335

113. 4-methyl-3-oxo-hexanoyl-ACP:NADP+ oxidoreductase, EC 1.1.1.0
   NADPH + H+ + 4-methyl-3-oxo-hexanoyl-ACP <-> NADP + 4-methyl-3-hydroxy-hexanoyl-ACP  (cytosol)
   Genes: (peg.2007) or (peg.456) or (peg.780)

114. 4-methyl-3-hydroxy-hexanoyl-ACP hydro-lyase, EC 4.2.1.0
   4-methyl-3-hydroxy-hexanoyl-ACP <-> H2O + 4-methyl-trans-hex-2-enoyl-ACP  (cytosol)
   Genes: peg.1224

115. 4-methyl-trans-hex-2-enoyl-ACP:NAD+ oxidoreductase (A-specific), EC 1.3.1.0
   NADH + H+ + 4-methyl-trans-hex-2-enoyl-ACP -> NAD + 4-methyl-hexanoyl-ACP  (cytosol)
   Genes: peg.335

116. 4-methyl-hexanoyl-ACP:malonyl-[acyl-carrier-protein] C-acyltransferase (decarboxylating), EC 2.3.1.0
   H+ + Malonyl-acyl-carrierprotein- + 4-methyl-hexanoyl-ACP -> CO2 + ACP + 6-methyl-3-oxo-octanoyl-ACP  (cytosol)
   Genes: peg.454 and peg.458

117. 6-methyl-3-oxo-octanoyl-ACP:NADP+ oxidoreductase, EC 1.1.1.0
   NADPH + H+ + 6-methyl-3-oxo-octanoyl-ACP <-> NADP + 6-methyl-3-hydroxy-octanoyl-ACP  (cytosol)
   Genes: (peg.2007) or (peg.456) or (peg.780)

118. 6-methyl-3-hydroxy-octanoyl-ACP hydro-lyase, EC 4.2.1.0
   6-methyl-3-hydroxy-octanoyl-ACP <-> H2O + 6-methyl-trans-oct-2-enoyl-ACP  (cytosol)
   Genes: peg.1224

119. 6-methyl-trans-oct-2-enoyl-ACP:NAD+ oxidoreductase (A-specific), EC 1.3.1.0
   NADH + H+ + 6-methyl-trans-oct-2-enoyl-ACP -> NAD + 6-methyl-octanoyl-ACP  (cytosol)
   Genes: peg.335

120. 6-methyl-octanoyl-ACP:malonyl-[acyl-carrier-protein] C-acyltransferase (decarboxylating), EC 2.3.1.0
   H+ + Malonyl-acyl-carrierprotein- + 6-methyl-octanoyl-ACP -> CO2 + ACP + 8-methyl-3-oxo-decanoyl-ACP  (cytosol)
   Genes: peg.454 and peg.458

121. 8-methyl-3-oxo-decanoyl-ACP:NADP+ oxidoreductase, EC 1.1.1.0
   NADPH + H+ + 8-methyl-3-oxo-decanoyl-ACP <-> NADP + 8-methyl-3-hydroxy-decanoyl-ACP  (cytosol)
   Genes: (peg.2007) or (peg.456) or (peg.780)

122. 8-methyl-3-hydroxy-decanoyl-ACP hydro-lyase, EC 4.2.1.0
   8-methyl-3-hydroxy-decanoyl-ACP <-> H2O + 8-methyl-trans-dec-2-enoyl-ACP  (cytosol)
   Genes: peg.1224

123. 8-methyl-trans-dec-2-enoyl-ACP:NAD+ oxidoreductase (A-specific), EC 1.3.1.0
   NADH + H+ + 8-methyl-trans-dec-2-enoyl-ACP -> NAD + 8-methyl-decanoyl-ACP  (cytosol)
   Genes: peg.335

124. 8-methyl-decanoyl-ACP:malonyl-[acyl-carrier-protein] C-acyltransferase (decarboxylating), EC 2.3.1.0
   H+ + Malonyl-acyl-carrierprotein- + 8-methyl-decanoyl-ACP -> CO2 + ACP + 10-methyl-3-oxo-dodecanoyl-ACP  (cytosol)
   Genes: peg.454 and peg.458

125. 10-methyl-3-oxo-dodecanoyl-ACP:NADP+ oxidoreductase, EC 1.1.1.0
   NADPH + H+ + 10-methyl-3-oxo-dodecanoyl-ACP <-> NADP + 10-methyl-3-hydroxy-dodecanoyl-ACP  (cytosol)
   Genes: (peg.2007) or (peg.456) or (peg.780)

126. 10-methyl-3-hydroxy-dodecanoyl-ACP hydro-lyase, EC 4.2.1.0
   10-methyl-3-hydroxy-dodecanoyl-ACP <-> H2O + 10-methyl-trans-dodec-2-enoyl-ACP  (cytosol)
   Genes: peg.1224

127. 10-methyl-trans-dodec-2-enoyl-ACP:NAD+ oxidoreductase (A-specific), EC 1.3.1.0
   NADH + H+ + 10-methyl-trans-dodec-2-enoyl-ACP -> NAD + 10-methyl-dodecanoyl-ACP  (cytosol)
   Genes: peg.335

128. 10-methyl-dodecanoyl-ACP:malonyl-[acyl-carrier-protein] C-acyltransferase (decarboxylating), EC 2.3.1.0
   H+ + Malonyl-acyl-carrierprotein- + 10-methyl-dodecanoyl-ACP -> CO2 + ACP + 12-methyl-3-oxo-tetra-decanoyl-ACP  (cytosol)
   Genes: peg.454 and peg.458

129. 12-methyl-3-oxo-tetra-decanoyl-ACP:NADP+ oxidoreductase, EC 1.1.1.0
   NADPH + H+ + 12-methyl-3-oxo-tetra-decanoyl-ACP <-> NADP + 12-methyl-3-hydroxy-tetra-decanoyl-ACP  (cytosol)
   Genes: (peg.2007) or (peg.456) or (peg.780)

130. 12-methyl-3-hydroxy-tetra-decanoyl-ACP hydro-lyase, EC 4.2.1.0
   12-methyl-3-hydroxy-tetra-decanoyl-ACP <-> H2O + 12-methyl-trans-tetra-dec-2-enoyl-ACP  (cytosol)
   Genes: peg.1224

131. 12-methyl-trans-tetra-dec-2-enoyl-ACP:NAD+ oxidoreductase (A-specific), EC 1.3.1.0
   NADH + H+ + 12-methyl-trans-tetra-dec-2-enoyl-ACP -> NAD + 12-methyl-tetra-decanoyl-ACP  (cytosol)
   Genes: peg.335

132. 12-methyl-tetra-decanoyl-ACP:malonyl-[acyl-carrier-protein] C-acyltransferase (decarboxylating), EC 2.3.1.0
   H+ + Malonyl-acyl-carrierprotein- + 12-methyl-tetra-decanoyl-ACP -> CO2 + ACP + 14-methyl-3-oxo-hexa-decanoyl-ACP  (cytosol)
   Genes: peg.454 and peg.458

133. 14-methyl-3-oxo-hexa-decanoyl-ACP:NADP+ oxidoreductase, EC 1.1.1.0
   NADPH + H+ + 14-methyl-3-oxo-hexa-decanoyl-ACP <-> NADP + 14-methyl-3-hydroxy-hexa-decanoyl-ACP  (cytosol)
   Genes: (peg.2007) or (peg.456) or (peg.780)

134. 14-methyl-3-hydroxy-hexa-decanoyl-ACP hydro-lyase, EC 4.2.1.0
   14-methyl-3-hydroxy-hexa-decanoyl-ACP <-> H2O + 14-methyl-trans-hexa-dec-2-enoyl-ACP  (cytosol)
   Genes: peg.1224

135. 14-methyl-trans-hexa-dec-2-enoyl-ACP:NAD+ oxidoreductase (A-specific), EC 1.3.1.0
   NADH + H+ + 14-methyl-trans-hexa-dec-2-enoyl-ACP -> NAD + 14-methyl-hexa-decanoyl-ACP  (cytosol)
   Genes: peg.335

136. 4-methyl-3-oxo-pentanoyl-ACP:NADP+ oxidoreductase, EC 1.1.1.0
   NADPH + H+ + 4-methyl-3-oxo-pentanoyl-ACP <-> NADP + 4-methyl-3-hydroxy-pentanoyl-ACP  (cytosol)
   Genes: (peg.2007) or (peg.456) or (peg.780)

137. 4-methyl-3-hydroxy-pentanoyl-ACP hydro-lyase, EC 4.2.1.0
   4-methyl-3-hydroxy-pentanoyl-ACP <-> H2O + 4-methyl-trans-pent-2-enoyl-ACP  (cytosol)
   Genes: peg.1224

138. 4-methyl-trans-pent-2-enoyl-ACP:NAD+ oxidoreductase (A-specific), EC 1.3.1.0
   NADH + H+ + 4-methyl-trans-pent-2-enoyl-ACP -> NAD + 4-methyl-pentanoyl-ACP  (cytosol)
   Genes: peg.335

139. 4-methyl-pentanoyl-ACP:malonyl-[acyl-carrier-protein] C-acyltransferase (decarboxylating), EC 2.3.1.0
   H+ + Malonyl-acyl-carrierprotein- + 4-methyl-pentanoyl-ACP -> CO2 + ACP + 6-methyl-3-oxo-heptanoyl-ACP  (cytosol)
   Genes: peg.454 and peg.458